Linoleic acid metabolism in Thauera sp. (strain MZ1T)
Subsystem of Path2Models BMID000000140233, a genome-scale metabolic model of Thauera sp. (strain MZ1T). It holds 1 reaction and 1 gene.
The model assigns no subsystems; reactions are grouped by the KEGG pathway of their KEGG reaction, so a group may be only a fragment of its pathway. Arrows are two-way because the pipeline did not curate directions.

reaction | equation | compartment | EC | gene rule | PMID
Linoleoyl-CoA,hydrogen-donor:oxygen oxidoreductase | 2 H2O + gamma-linolenate + an oxidized electron acceptor <-> AH2 + linoleate + dioxygen | intracellular | 1.14.19.-, 1.14.19.3 | MetaCyc_GHEJ_1850_MONOMER | -